A KEGG organism pathway
Organism: Cellvibrio sp. KY-GH-1 (Prokaryotes > Bacteria > other Gammaproteobacteria > Cellvibrio)
The steps and any description are KEGG's general ones. This genome's genes are matched to them by orthology.

## Interactions and regulation (reference wiring, genes placed by orthology)
  Key: -> activation, -| inhibition, => induced expression, =| repressed expression, --- binding, -+- dissociation, ..> indirect effect, -/- lost interaction, ... state change.
  Orthophosphate is linked to phoR (relation type not given)
  phoR -> phoB (phosphorylation)
  Nitrate/Nitrite is linked to D0C16_04490 [narX] (relation type not given)
  D0C16_04490 [narX] -> narL/D0C16_00015 [narL] (phosphorylation)
  narL/D0C16_00015 [narL] => D0C16_04510 [narG]; narH; narJ; narI
  Magnesium cation is linked to D0C16_12185 [phoQ] (relation type not given)
  D0C16_12185 [phoQ] -> D0C16_12180 [phoP] (phosphorylation)
  Polymyxin B is linked to D0C16_12185 [phoQ] (relation type not given)
  creC -> creB (phosphorylation)
  csrA/D0C16_08635 [csrA] => D0C16_23645 [barA]
  D0C16_23645 [barA] -> D0C16_05695 [uvrY] (phosphorylation)
  D0C16_17285 [baeS]/D0C16_22200 [baeS] -> D0C16_17290 [baeR]/D0C16_22195 [baeR] (phosphorylation)
  D0C16_17290 [baeR]/D0C16_22195 [baeR] =| D0C16_21055 [mdtA]; D0C16_21050 [mdtB]; D0C16_21045 [mdtC]
  Potassium cation -> D0C16_03560 [kdpD]/D0C16_10445 [kdpD]
  D0C16_03560 [kdpD]/D0C16_10445 [kdpD] -> D0C16_03555 [kdpE]/D0C16_10440 [kdpE] (phosphorylation)
  D0C16_23960 [desK] -> D0C16_23955 [desR] (phosphorylation)
  D0C16_09290 [glnD] -> D0C16_08200 [glnB]
  D0C16_08200 [glnB] -> D0C16_19065 [glnL]
  D0C16_19065 [glnL] -> ntrC (phosphorylation)
  ntrC => glnA
  Nitrogen is linked to D0C16_19065 [glnL] (relation type not given)
  D0C16_19440 [pilS] -> the complex of D0C16_19435 [pilR] + D0C16_09900 [rpoN] (phosphorylation)
  the complex of D0C16_19435 [pilR] + D0C16_09900 [rpoN] => D0C16_03080 [pilA] group (D0C16_03080 [pilA], D0C16_11395 [pilA], D0C16_11430 [pilA], D0C16_21655 [pilA])
  the complex of D0C16_16485 [pilJ] + D0C16_16495 [chpA] + D0C16_16480 [pilI] -> D0C16_16470 [pilG]; D0C16_16475 [pilH] (phosphorylation)
  the complex of D0C16_23420 [cheA] group (D0C16_23420 [cheA], D0C16_03925 [cheA], D0C16_17835 [cheA], D0C16_21690 [cheA]) + D0C16_04935 [aer] group (D0C16_04935 [aer], D0C16_03065 [mcp], D0C16_23395 [mcp], D0C16_23430 [mcp], D0C16_23475 [mcp], D0C16_03030 [mcp], D0C16_04285 [mcp], D0C16_05285 [mcp], D0C16_06600 [mcp], D0C16_06645 [mcp], D0C16_11175 [mcp], D0C16_12320 [mcp], D0C16_14030 [mcp], D0C16_14160 [mcp], D0C16_15150 [mcp], D0C16_15390 [mcp], D0C16_17650 [mcp], D0C16_19075 [mcp], D0C16_21585 [mcp], D0C16_21675 [mcp], D0C16_21705 [mcp], D0C16_22185 [mcp]) + D0C16_23425 [cheW] group (D0C16_23425 [cheW], D0C16_03890 [cheW], D0C16_03895 [cheW], D0C16_21695 [cheW]) -> cheY group (cheY, D0C16_23415 [cheY], D0C16_00890 [cheY], D0C16_02995 [cheY], D0C16_17840 [cheY], D0C16_21680 [cheY]); D0C16_23445 [cheB]/D0C16_03920 [cheB]/D0C16_21720 [cheB]; D0C16_03335 [cheV]/D0C16_04865 [cheV] (phosphorylation)
  D0C16_23445 [cheB]/D0C16_03920 [cheB]/D0C16_21720 [cheB] -| D0C16_04935 [aer] group (demethylation)
  D0C16_23435 [cheR] group (D0C16_23435 [cheR], D0C16_04350 [cheR], D0C16_04860 [cheR], D0C16_10695 [cheR], D0C16_21710 [cheR]) -> D0C16_04935 [aer] group (methylation)
  D0C16_16495 [chpA] -> D0C16_16500 [chpB] (phosphorylation)
  D0C16_16500 [chpB] -| D0C16_16485 [pilJ] (demethylation)
  D0C16_16490 [pilK] -> D0C16_16485 [pilJ] (methylation)
  D0C16_14865 [algZ] -> D0C16_14860 [algR] (phosphorylation)
  D0C16_14860 [algR] => D0C16_11005 [algD]
  Oxygen is linked to D0C16_23450 [fixL] (relation type not given)
  D0C16_02635 [flrA] => D0C16_04080 [flrB]
  D0C16_04080 [flrB] -> D0C16_04075 [flrC]/D0C16_10590 [flrC] (phosphorylation)
  D0C16_09900 [rpoN] => D0C16_04080 [flrB]
  D0C16_11715 [regB] -> D0C16_11720 [regA] (phosphorylation)
  D0C16_11720 [regA] => D0C16_01925 [CYC]; petA; D0C16_09795 [CYTB]; ccoN; ccoO; D0C16_23495 [ccoQ]; ccoP; D0C16_19320 [cydA]; D0C16_19315 [cydB]
  D0C16_23885 [two-component system, sensor histidine kinase] -> D0C16_04005 [hptB] (phosphorylation)
  D0C16_04005 [hptB] -> D0C16_23410 [hsbR]/D0C16_04010 [hsbR] (phosphorylation)
  D0C16_23410 [hsbR]/D0C16_04010 [hsbR] -| D0C16_23405 [hsbA]/D0C16_04015 [hsbA] (phosphorylation)
  D0C16_23405 [hsbA]/D0C16_04015 [hsbA] -| flgM
  flgM -| D0C16_01370 [fliA]/D0C16_03940 [fliA]

## Genes
  phoR (D0C16_17885): phosphate regulon sensor histidine kinase PhoR [K07636; EC 2.7.13.3]
  phoB (D0C16_17890): phosphate regulon transcriptional regulatory protein PhoB [K07657]
  D0C16_02325: twin-arginine translocation pathway signal [K01113; EC 3.1.3.1]
  pstS (D0C16_09785): phosphate ABC transporter substrate-binding protein PstS family protein [K02040]
  D0C16_11190: cell envelope biogenesis protein OmpA [K02040]
  D0C16_12185: HAMP domain-containing protein [K07637; EC 2.7.13.3]
  D0C16_12180: DNA-binding response regulator [K07660]
  D0C16_13945: response regulator [K07659]
  D0C16_03810: HAMP domain-containing protein [K07640; EC 2.7.13.3]
  D0C16_23585: DegQ family serine endoprotease [K04771; EC 3.4.21.107]
  D0C16_06005: DUF4124 domain-containing protein [K04771; EC 3.4.21.107]
  D0C16_13575: serine protease [K04771; EC 3.4.21.107]
  creC (D0C16_21625): two-component system sensor histidine kinase CreC [K07641; EC 2.7.13.3]
  creB (D0C16_21630): two-component system response regulator CreB [K07663]
  D0C16_17285: HAMP domain-containing protein [K07642; EC 2.7.13.3]
  D0C16_22200: HAMP domain-containing protein [K07642; EC 2.7.13.3]
  D0C16_17290: response regulator [K07664]
  D0C16_22195: response regulator [K07664]
  D0C16_21055: efflux RND transporter periplasmic adaptor subunit [K07799]
  D0C16_21050: multidrug efflux RND transporter permease subunit [K07788]
  D0C16_21045: acriflavine resistance protein B [K07789]
  D0C16_08160: efflux RND transporter periplasmic adaptor subunit [K07798]
  D0C16_08165: efflux RND transporter permease subunit [K07787]
  D0C16_01390: Lateral flagellin [K02406]
  D0C16_04785: flagellin [K02406]
  D0C16_04795: flagellin [K02406]
  D0C16_01370: FliA/WhiG family RNA polymerase sigma factor [K02405]
  D0C16_03940: RNA polymerase sigma factor FliA [K02405]
  motA (D0C16_01375): flagellar motor stator protein MotA [K02556]
  D0C16_03915: flagellar motor protein [K02556]
  motA (D0C16_10800): flagellar motor stator protein MotA [K02556]
  D0C16_03560: DUF4118 domain-containing protein [K07646; EC 2.7.13.3]
  D0C16_10445: DUF4118 domain-containing protein [K07646; EC 2.7.13.3]
  D0C16_03555: response regulator [K07667]
  D0C16_10440: response regulator [K07667]
  D0C16_11865: heme A synthase [K02259; EC 1.17.99.9]
  D0C16_23455: PAS domain S-box protein [K07652; EC 2.7.13.3]
  dnaA (D0C16_16945): chromosomal replication initiator protein DnaA [K02313]
  mprF (D0C16_00305): bifunctional lysylphosphatidylglycerol flippase/synthetase MprF [K14205; EC 2.3.2.3]
  D0C16_02570: NAD-dependent malic enzyme [K00027; EC 1.1.1.38]
  D0C16_14865: transcriptional regulator [K08082; EC 2.7.13.3]
  D0C16_14860: DNA-binding response regulator [K08083]
  D0C16_11005: UDP-glucose/GDP-mannose dehydrogenase family protein [K00066; EC 1.1.1.132]
  D0C16_13325: ATP-binding cassette domain-containing protein [K09697; EC 7.2.2.4]
  D0C16_13320: ABC transporter permease [K09696]
  D0C16_04490: HAMP domain-containing protein [K07673; EC 2.7.13.3]
  D0C16_00015: DNA-binding response regulator [K07684]
  narL (D0C16_04630): two-component system response regulator NarL [K07684]
  D0C16_04510: nitrate reductase subunit alpha [K00370; EC 1.7.5.1, 1.7.99.-]
  narH (D0C16_04515): nitrate reductase subunit beta [K00371; EC 1.7.5.1, 1.7.99.-]
  narI (D0C16_04525): respiratory nitrate reductase subunit gamma [K00374; EC 1.7.5.1, 1.7.99.-]
  narJ (D0C16_04520): nitrate reductase molybdenum cofactor assembly chaperone [K00373]
  D0C16_23645: response regulator [K07678; EC 2.7.13.3]
  D0C16_05695: response regulator [K07689]
  csrA (D0C16_08450): carbon storage regulator [K03563]
  D0C16_08635: carbon storage regulator [K03563]
  csrA (D0C16_08950): carbon storage regulator [K03563]
  D0C16_06440: class A beta-lactamase-related serine hydrolase [K01467; EC 3.5.2.6]
  D0C16_18035: serine hydrolase [K01467; EC 3.5.2.6]
  D0C16_23960: sensor histidine kinase [K07778; EC 2.7.13.3]
  D0C16_23955: DNA-binding response regulator [K07693]
  D0C16_09290: [protein-PII] uridylyltransferase [K00990; EC 2.7.7.59]
  D0C16_08200: P-II family nitrogen regulator [K04751]
  D0C16_19065: PAS domain-containing protein [K07708; EC 2.7.13.3]
  ntrC (D0C16_19070): nitrogen regulation protein NR(I) [K07712]
  glnA (D0C16_19055): type I glutamate--ammonia ligase [K01915; EC 6.3.1.2]
  D0C16_13715: sigma-54-dependent Fis family transcriptional regulator [K07713]
  D0C16_13480: sigma-54-dependent Fis family transcriptional regulator [K07714]
  D0C16_19440: sensor histidine kinase [K02668; EC 2.7.13.3]
  D0C16_19435: sigma-54-dependent Fis family transcriptional regulator [K02667]
  D0C16_09900: RNA polymerase factor sigma-54 [K03092]
  D0C16_03080: pilin [K02650]
  D0C16_11395: pilin [K02650]
  D0C16_11430: pilin [K02650]
  D0C16_21655: prepilin-type N-terminal cleavage/methylation domain-containing protein [K02650]
  D0C16_23435: chemotaxis protein CheR [K00575; EC 2.1.1.80]
  D0C16_04350: protein-glutamate O-methyltransferase CheR [K00575; EC 2.1.1.80]
  D0C16_04860: protein-glutamate O-methyltransferase CheR [K00575; EC 2.1.1.80]
  D0C16_10695: protein-glutamate O-methyltransferase CheR [K00575; EC 2.1.1.80]
  D0C16_21710: SAM-dependent methyltransferase [K00575; EC 2.1.1.80]
  D0C16_03065: methyl-accepting chemotaxis protein [K03406]
  D0C16_23395: chemotaxis protein [K03406]
  D0C16_23430: PAS domain-containing protein [K03406]
  D0C16_23475: methyl-accepting chemotaxis protein [K03406]
  D0C16_03030: PAS domain S-box protein [K03406]
  D0C16_04285: methyl-accepting chemotaxis protein [K03406]
  D0C16_05285: methyl-accepting chemotaxis protein [K03406]
  D0C16_06600: methyl-accepting chemotaxis protein [K03406]
  D0C16_06645: hypothetical protein [K03406]
  D0C16_11175: chemotaxis protein [K03406]
  D0C16_12320: methyl-accepting chemotaxis protein [K03406]
  D0C16_14030: methyl-accepting chemotaxis protein [K03406]
  D0C16_14160: methyl-accepting chemotaxis protein [K03406]
  D0C16_15150: methyl-accepting chemotaxis protein [K03406]
  D0C16_15390: methyl-accepting chemotaxis protein [K03406]
  D0C16_17650: methyl-accepting chemotaxis protein [K03406]
  D0C16_19075: methyl-accepting chemotaxis protein [K03406]
  D0C16_21585: methyl-accepting chemotaxis protein [K03406]
  D0C16_21675: chemotaxis protein [K03406]
  D0C16_21705: methyl-accepting chemotaxis protein [K03406]
  D0C16_22185: methyl-accepting chemotaxis protein [K03406]
  D0C16_04935: PAS domain S-box protein [K03776]
  D0C16_23425: chemotaxis protein CheW [K03408]
  D0C16_03890: chemotaxis protein CheW [K03408]
  D0C16_03895: chemotaxis protein CheW [K03408]
  D0C16_21695: chemotaxis protein CheW [K03408]
  D0C16_23420: chemotaxis protein CheA [K03407; EC 2.7.13.3]
  D0C16_03925: chemotaxis protein CheA [K03407; EC 2.7.13.3]
  D0C16_17835: hypothetical protein [K03407; EC 2.7.13.3]
  D0C16_21690: chemotaxis protein CheA [K03407; EC 2.7.13.3]
  D0C16_23415: response regulator [K03413]
  D0C16_00890: response regulator [K03413]
  D0C16_02995: response regulator [K03413]
  cheY (D0C16_03935): chemotaxis protein CheY [K03413]
  D0C16_17840: response regulator [K03413]
  D0C16_21680: response regulator [K03413]
  D0C16_23445: chemotaxis response regulator protein-glutamate methylesterase [K03412; EC 3.1.1.61, 3.5.1.44]
  D0C16_03920: chemotaxis response regulator protein-glutamate methylesterase [K03412; EC 3.1.1.61, 3.5.1.44]
  D0C16_21720: chemotaxis response regulator protein-glutamate methylesterase [K03412; EC 3.1.1.61, 3.5.1.44]
  D0C16_03335: chemotaxis protein CheV [K03415]
  D0C16_04865: chemotaxis protein CheV [K03415]
  D0C16_16490: protein-glutamate O-methyltransferase CheR [K02661]
  D0C16_16485: methyl-accepting chemotaxis protein [K02660]
  D0C16_16480: chemotaxis protein CheW [K02659]
  D0C16_16495: hybrid sensor histidine kinase/response regulator [K06596]
  D0C16_16470: response regulator [K02657]
  D0C16_16475: response regulator [K02658]
  D0C16_16500: chemotaxis protein CheB [K06597]
  D0C16_16505: chemotaxis protein CheW [K06598]
  D0C16_23450: PAS domain S-box protein [K14986; EC 2.7.13.3]
  D0C16_02635: sigma-54-dependent Fis family transcriptional regulator [K10941]
  D0C16_04080: PAS domain-containing protein [K10942; EC 2.7.13.3]
  D0C16_04075: sigma-54-dependent Fis family transcriptional regulator [K10943]
  D0C16_10590: sigma-54-dependent Fis family transcriptional regulator [K10943]
  D0C16_23310: cAMP-activated global transcriptional regulator CRP [K10914]
  D0C16_11685: cyclic nucleotide-binding domain-containing protein [K10914]
  D0C16_14610: cyclic nucleotide-binding domain-containing protein [K10914]
  D0C16_20040: Crp/Fnr family transcriptional regulator [K10914]
  D0C16_11715: sensor histidine kinase [K15011; EC 2.7.13.3]
  D0C16_11720: DNA-binding response regulator [K15012]
  petA (D0C16_09800): ubiquinol-cytochrome c reductase iron-sulfur subunit [K00411; EC 7.1.1.8]
  D0C16_09795: ubiquinol-cytochrome c reductase [K00412]
  D0C16_01925: hypothetical protein [K08738]
  ccoN (D0C16_23485): cytochrome-c oxidase, cbb3-type subunit I [K00404; EC 7.1.1.9]
  ccoO (D0C16_23490): cytochrome-c oxidase, cbb3-type subunit II [K00405]
  D0C16_23495: cbb3-type cytochrome c oxidase subunit 3 [K00407]
  ccoP (D0C16_23500): cytochrome-c oxidase, cbb3-type subunit III [K00406]
  D0C16_19320: cytochrome ubiquinol oxidase subunit I [K00425; EC 7.1.1.7]
  D0C16_19315: cytochrome d ubiquinol oxidase subunit II [K00426; EC 7.1.1.7]
  D0C16_22770: secretion protein [K12340]
  D0C16_09485: polysaccharide export protein EpsE [K01991]
  D0C16_15750: sugar ABC transporter substrate-binding protein [K01991]
  D0C16_05705: low molecular weight phosphotyrosine protein phosphatase [K25307; EC 3.1.3.48]
  D0C16_04145: UDP-N-acetylglucosamine 2-epimerase (non-hydrolyzing) [K01791; EC 5.1.3.14]
  D0C16_06425: pectinesterase [K01051; EC 3.1.1.11]
  D0C16_18285: pectin esterase [K01051; EC 3.1.1.11]
  D0C16_23195: glycoside hydrolase family 5 protein [K01179; EC 3.2.1.4]
  D0C16_24065: glycosyl hydrolase family 5 [K01179; EC 3.2.1.4]
  D0C16_00855: cellulase [K01179; EC 3.2.1.4]
  D0C16_04295: glycoside hydrolase [K01179; EC 3.2.1.4]
  D0C16_06380: endoglucanase [K01179; EC 3.2.1.4]
  D0C16_06885: glycoside hydrolase family 5 protein [K01179; EC 3.2.1.4]
  D0C16_09510: glycoside hydrolase family 5 protein [K01179; EC 3.2.1.4]
  D0C16_14750: carbohydrate-binding protein [K01179; EC 3.2.1.4]
  D0C16_14770: endoglucanase [K01179; EC 3.2.1.4]
  D0C16_15460: glycoside hydrolase family 5 protein [K01179; EC 3.2.1.4]
  D0C16_16030: glycoside hydrolase [K01179; EC 3.2.1.4]
  D0C16_17050: LacI family transcriptional regulator [K01179; EC 3.2.1.4]
  D0C16_18095: cellulase [K01179; EC 3.2.1.4]
  D0C16_21060: endoglucanase [K01179; EC 3.2.1.4]
  D0C16_21385: endoglucanase [K01179; EC 3.2.1.4]
  D0C16_21390: endoglucanase [K01179; EC 3.2.1.4]
  D0C16_01020: cellobiohydrolase [K19668; EC 3.2.1.91]
  D0C16_01035: cellobiohydrolase [K19668; EC 3.2.1.91]
  D0C16_18770: hypothetical protein [K19668; EC 3.2.1.91]
  D0C16_05400: sigma-70 family RNA polymerase sigma factor [K23514]
  D0C16_05395: DUF4880 domain-containing protein [K07165]
  D0C16_23885: response regulator [K20974; EC 2.7.13.3]
  D0C16_04005: Hpt domain-containing protein [K20976]
  D0C16_23410: response regulator [K20977]
  D0C16_04010: response regulator [K20977]
  D0C16_23405: anti-sigma factor antagonist [K20978]
  D0C16_04015: anti-sigma factor antagonist [K20978]
  flgM (D0C16_04875): flagellar biosynthesis anti-sigma factor FlgM [K02398]
  flgM (D0C16_10555): flagellar biosynthesis anti-sigma factor FlgM [K02398]

The pathway described above: Two-component system - Cellvibrio sp. KY-GH-1
KEGG pathway ceg02020
Class: Environmental Information Processing > Signal transduction
